Butanoate metabolism in Eubacterium siraeum 70/3
Subsystem of Path2Models BMID000000142349, a genome-scale metabolic model of Eubacterium siraeum 70/3. It holds 4 reactions and 7 genes.
The model assigns no subsystems; reactions are grouped by the KEGG pathway of their KEGG reaction, so a group may be only a fragment of its pathway. Arrows are two-way because the pipeline did not curate directions.

- H(+) + NADH(2-) + butanoyl-CoA <=> butanal + CoA + NAD(+) in the intracellular. butanal:NAD+ oxidoreductase (CoA-acylating) (EC 1.2.1.10, 1.2.1.57), encoded by EUS_24510. KEGG R01172.
- H(+) + 2 pyruvate <=> CO(2) + 2-acetyllactate in the intracellular. pyruvate:pyruvate acetaldehydetransferase (decarboxylating) (EC 2.2.1.6, 4.1.3.18), encoded by EUS_00530 or EUS_00540 or EUS_04100 or EUS_04110. KEGG R00006, R00226.
- H(+) + CO(2) + reduced ferredoxin + acetyl-CoA(4-) <=> CoA + oxidized ferredoxin + pyruvate in the intracellular. pyruvate:ferredoxin 2-oxidoreductase (CoA-acetylating) (EC 1.2.7.-, 1.2.7.1), encoded by EUS_21430 or EUS_18200. KEGG R01196.
- CoA + pyruvate <=> acetyl-CoA(4-) + formate in the intracellular. Acetyl-CoA:formate C-acetyltransferase (EC 1.97.1.4, 2.3.1.54), encoded by EUS_21430. KEGG R00212.

Genes: EUS_00530, EUS_00540, EUS_04100, EUS_04110, EUS_21430, EUS_24510, EUS_18200